Pathway: Ribosome - Afipia carboxidovorans OM5 (Mississippi)
KEGG pathway oca03010
Organism: Afipia carboxidovorans OM5 (Mississippi) (Prokaryotes > Bacteria > Alphaproteobacteria > Afipia)
Genes are placed on KEGG's reference pathway by orthology. The organism may not use every step.
Class: Genetic Information Processing > Translation

## Genes
* rpsA (OCAR_4472): ribosomal protein S1 [K02945]
* OCAR_5955: ribosomal protein S2 [K02967]
* rpsC (OCAR_5683): ribosomal protein S3 [K02982]
* rpsD (OCAR_5458): ribosomal protein S4 [K02986]
* rpsE (OCAR_5694): ribosomal protein S5 [K02988]
* OCAR_6371: 30S ribosomal protein S6 (RRP-S6) [K02990]
* rpsG (OCAR_5673): ribosomal protein S7 [K02992]
* rpsH (OCAR_5691): ribosomal protein S8 [K02994]
* rpsI (OCAR_5896): ribosomal protein S9 [K02996]
* rpsJ (OCAR_5676): ribosomal protein S10 [K02946]
* rpsK (OCAR_5700): ribosomal protein S11 [K02948]
* rpsL (OCAR_5672): ribosomal protein S12 [K02950]
* rpsM (OCAR_5699): ribosomal protein S13p/S18e [K02952]
* OCAR_5690: ribosomal protein S14 [K02954]
* rpsO (OCAR_4504): ribosomal protein S15 [K02956]
* rpsP (OCAR_4268): ribosomal protein S16 [K02959]
* rpsQ (OCAR_5686): ribosomal protein S17 [K02961]
* rpsR (OCAR_6372): ribosomal protein S18 [K02963]
* rpsS (OCAR_5681): ribosomal protein S19 [K02965]
* rpsT (OCAR_4540): ribosomal protein S20 [K02968]
* OCAR_5101: 30S ribosomal protein S21 (RRP-S21) [K02970]
* rplA (OCAR_5660): ribosomal protein L1 [K02863]
* rplB (OCAR_5680): ribosomal protein L2 [K02886]
* rplC (OCAR_5677): ribosomal protein L3 [K02906]
* rplD (OCAR_5678): ribosomal protein L4/L1 family [K02926]
* OCAR_5689: 50S ribosomal protein L5 [K02931]
* rplF (OCAR_5692): ribosomal protein L6 [K02933]
* rplL (OCAR_5662): ribosomal protein L7/L12 [K02935]
* rplI (OCAR_6374): ribosomal protein L9 [K02939]
* OCAR_5661: ribosomal protein L10 [K02864]
* rplK (OCAR_5659): ribosomal protein L11 [K02867]
* rplM (OCAR_5895): ribosomal protein L13 [K02871]
* rplN (OCAR_5687): ribosomal protein L14 [K02874]
* rplO (OCAR_5696): ribosomal protein L15 [K02876]
* rplP (OCAR_5684): ribosomal protein L16 [K02878]
* rplQ (OCAR_5702): ribosomal protein L17 [K02879]
* rplR (OCAR_5693): ribosomal protein L18 [K02881]
* rplS (OCAR_4271): ribosomal protein L19 [K02884]
* rplT (OCAR_4440): ribosomal protein L20 [K02887]
* OCAR_4610: 50S ribosomal protein L21 [K02888]
* rplV (OCAR_5682): ribosomal protein L22 [K02890]
* rplW (OCAR_5679): ribosomal protein L23 [K02892]
* rplX (OCAR_5688): ribosomal protein L24 [K02895]
* OCAR_7190: ribosomal protein L25, Ctc-form [K02897]
* rpmA (OCAR_4609): ribosomal protein L27 [K02899]
* OCAR_4063: 50S ribosomal protein L28 [K02902]
* rpmC (OCAR_5685): ribosomal protein L29 [K02904]
* rpmD (OCAR_5695): ribosomal protein L30 [K02907]
* rpmE (OCAR_7321): ribosomal protein L31 [K02909]
* rpmF (OCAR_4114): ribosomal protein L32 [K02911]
* rpmG (OCAR_5778): ribosomal protein L33 [K02913]
* rpmH (OCAR_7528): ribosomal protein L34 [K02914]
* rpmI (OCAR_4441): ribosomal protein L35 [K02916]
* rpmJ (OCAR_5080): ribosomal protein L36 [K02919]
* rrs (OCAR_7782): 16S ribosomal RNA [K01977]
* rrl (OCAR_7780): 23S ribosomal RNA [K01980]
* OCAR_7781: 5S ribosomal RNA [K01985]
